A_shahii (behzadk/ParaGEM): Transport
Organism: an organism or community that the file does not name
51 reactions and 24 genes.
The model file names no subsystems; reactions are grouped by the subsystem or pathway that their identifiers have in BiGG, VMH, KEGG or MetaCyc, so a group may be only a fragment of its pathway.

- H+ [extracellular space] + 2-Phosphoglycolate [extracellular space] <=> 2-Phosphoglycolate [cytosol] + H+ [cytosol]. 2 Phosphoglycolate transport inout via proton symport, no gene assigned.
- 3'-cmp [extracellular space] + H+ [extracellular space] <=> H+ [cytosol] + 3'-cmp [cytosol]. 3  CMP transport in via proton symport, no gene assigned.
- L Arabinitol [extracellular space] <=> L Arabinitol [cytosol]. L arabinitol transport via passive diffusion, no gene assigned.
- Adenosine [extracellular space] + H+ [extracellular space] => Adenosine [cytosol] + H+ [cytosol]. Adenosine transport in via proton symport, encoded by CBK64811_1.
- AMP [extracellular space] + H+ [extracellular space] <=> AMP [cytosol] + H+ [cytosol]. AMP transport inout via proton symport, no gene assigned.
- L-Arabinose [extracellular space] + H+ [extracellular space] <=> L-Arabinose [cytosol] + H+ [cytosol]. L-arabinose transport via proton symport, encoded by CBK63897_1.
- L-Asparagine [extracellular space] + H+ [extracellular space] <=> L-Asparagine [cytosol] + H+ [cytosol]. L asparagine reversible transport via proton symport, no gene assigned.
- ATP [cytosol] + Calcium [cytosol] + H2O [cytosol] => ADP [cytosol] + H+ [cytosol] + Phosphate [cytosol] + Calcium [extracellular space]. Calcium efflux  via ABC system (EC 3.6.3, 3.6.3.8), encoded by CBK64463_1.
- Citrate [extracellular space] + H+ [extracellular space] + Magnesium [extracellular space] => Citrate [cytosol] + H+ [cytosol] + Magnesium [cytosol]. Citrate transport in via Mg complex, no gene assigned.
- Citrate [extracellular space] + Co2+ [extracellular space] + H+ [extracellular space] => Citrate [cytosol] + Co2+ [cytosol] + H+ [cytosol]. Citrate transport in via Co complex, no gene assigned.
- ATP [cytosol] + Cu2+ [cytosol] + H2O [cytosol] => ADP [cytosol] + H+ [cytosol] + Phosphate [cytosol] + Cu2+ [extracellular space]. Copper export via ATPase (EC 3.6.3.4), encoded by CBK63563_1.
- ATP [cytosol] + H2O [cytosol] + L-Cystathionine [extracellular space] => ADP [cytosol] + L-Cystathionine [cytosol] + H+ [cytosol] + Phosphate [cytosol]. L cystine transport via ABC system, no gene assigned.
- Cytidine [extracellular space] + H+ [extracellular space] => Cytidine [cytosol] + H+ [cytosol]. Cytidine transport in via proton symport, encoded by CBK64811_1.
- D-Alanine [extracellular space] + H+ [extracellular space] <=> D-Alanine [cytosol] + H+ [cytosol]. D-alanine transport via proton symport, encoded by CBK63562_1.
- Dodecanoate (n-C12:0) [periplasm] + H+ [periplasm] => Dodecanoate (n-C12:0) [cytosol] + H+ [cytosol]. Dodecanoate transport via proton symport, no gene assigned.
- H+ [extracellular space] + Dextrin [extracellular space] => H+ [cytosol] + Dextrin [cytosol]. Dextrin transport in via proton symport, no gene assigned.
- ATP [cytosol] + H2O [cytosol] + Fe2+ [extracellular space] => ADP [cytosol] + Fe2+ [cytosol] + H+ [cytosol] + Phosphate [cytosol]. Iron (II) transport via ABC system, encoded by CBK63131_1 or CBK64988_1.
- Fe3+ [extracellular space] => Fe3+ [cytosol]. Ferric iron uptake, plasma membrane, no gene assigned.
- Formate [extracellular space] + H+ [extracellular space] => Formate [cytosol] + H+ [cytosol]. Formate transport in via proton symport, encoded by CBK64936_1.
- D-Galactose [extracellular space] + H+ [extracellular space] => D-Galactose [cytosol] + H+ [cytosol]. D galactose transport in via proton symport, encoded by CBK63897_1 or CBK64119_1.
- Phosphoenolpyruvate [cytosol] + Galactitol [extracellular space] => Galactitol 1-phosphate [cytosol] + Pyruvate [cytosol]. Galactitol transport via PEP:Pyr PTS, no gene assigned.
- D-Galacturonate [extracellular space] + H+ [extracellular space] <=> D-Galacturonate [cytosol] + H+ [cytosol]. D-galacturonate transport via proton symport, reversible, encoded by CBK62966_1.
- D-Glucuronate [extracellular space] + H+ [extracellular space] <=> D-Glucuronate [cytosol] + H+ [cytosol]. D-glucuronate transport via proton symport, reversible, encoded by CBK62966_1.
- ATP [cytosol] + H2O [cytosol] + Beta-1,3/1,4-glucan (Barley, n=6, Glc beta1->3,4 Glc) [extracellular space] => ADP [cytosol] + H+ [cytosol] + Phosphate [cytosol] + Beta-1,3/1,4-glucan (Barley, n=6, Glc beta1->3,4 Glc) [cytosol]. Glucan transport via ATP transporter, no gene assigned.
- ATP [cytosol] + H2O [cytosol] + Beta-1,3/1,4-glucan (Barley, n=4, Glc beta1->3,4 Glc) [extracellular space] => ADP [cytosol] + H+ [cytosol] + Phosphate [cytosol] + Beta-1,3/1,4-glucan (Barley, n=4, Glc beta1->3,4 Glc) [cytosol]. Glucan transport via ATP transporter, no gene assigned.
- Glycerol 3-phosphate [extracellular space] + H+ [extracellular space] => Glycerol 3-phosphate [cytosol] + H+ [cytosol]. Glycerol 3 phosphate transport in via proton symport, encoded by CBK64322_1.
- Glycine betaine [extracellular space] + H+ [extracellular space] <=> Glycine betaine [cytosol] + H+ [cytosol]. Glycine betaine transport via proton symport, reversible, no gene assigned.
- Phosphate [cytosol] + Glycerol 3-phosphate [extracellular space] => Glycerol 3-phosphate [cytosol] + Phosphate [extracellular space]. Glycerol-3-phosphate : phosphate antiporter, encoded by CBK64322_1.
- H+ [periplasm] + Hexadecanoate (n-C16:0) [periplasm] => H+ [cytosol] + Hexadecanoate (n-C16:0) [cytosol]. Hexadecanoate transport via proton symport, encoded by CBK64855_1.
- ATP [cytosol] + H2O [cytosol] + Protoheme [extracellular space] => ADP [cytosol] + H+ [cytosol] + Protoheme [cytosol] + Phosphate [cytosol]. Heme transport via ABC system (EC 3.6.3.41), no gene assigned.
- H+ [extracellular space] + Inosine [extracellular space] => H+ [cytosol] + Inosine [cytosol]. Inosine transport in via proton symport, encoded by CBK64811_1.
- H+ [extracellular space] + Myo-Inositol [extracellular space] <=> H+ [cytosol] + Myo-Inositol [cytosol]. Inositol transport in via proton symport, no gene assigned.
- ATP [cytosol] + H2O [cytosol] + Potassium [extracellular space] => ADP [cytosol] + H+ [cytosol] + Potassium [cytosol] + Phosphate [cytosol]. Potassium ABC transporter (EC 3.6.3.12), encoded by CBK63248_1 and CBK63249_1 and CBK63250_1.
- ATP [cytosol] + H2O [cytosol] + Laminaribiose [extracellular space] => ADP [cytosol] + H+ [cytosol] + Phosphate [cytosol] + Laminaribiose [cytosol]. Laminoribiose transport via ABC-transporter, no gene assigned.
- L-Lactate [cytosol] + Sodium [cytosol] + 2 H+ [extracellular space] + L-Malate [extracellular space] => 2 H+ [cytosol] + L-Malate [cytosol] + L-Lactate [extracellular space] + Sodium [extracellular space]. Malate HNa lactate antiporter, encoded by CBK64851_1.
- ATP [cytosol] + H2O [cytosol] + Maltose [extracellular space] => ADP [cytosol] + H+ [cytosol] + Maltose [cytosol] + Phosphate [cytosol]. Maltose transport via ABC system (EC 3.6.3.19), no gene assigned.
- ATP [cytosol] + H2O [cytosol] + Maltotriose [extracellular space] => ADP [cytosol] + H+ [cytosol] + Maltotriose [cytosol] + Phosphate [cytosol]. Maltotriose transport via ABC system (EC 3.6.3), no gene assigned.
- ATP [cytosol] + H2O [cytosol] + Mannotetraose [extracellular space] => ADP [cytosol] + H+ [cytosol] + Phosphate [cytosol] + Mannotetraose [cytosol]. Mannotetraose transport via ABC transporter, no gene assigned.
- H+ [periplasm] + Octadecanoate (n-C18:0) [periplasm] => H+ [cytosol] + Octadecanoate (n-C18:0) [cytosol]. Octadecanoate transport via proton symport, no gene assigned.
- 3 Sodium [extracellular space] + Phosphate [extracellular space] => 3 Sodium [cytosol] + Phosphate [cytosol]. Phosphate transport in/out via three Na+ symporter, no gene assigned.
- H+ [extracellular space] + Raffinose [extracellular space] => H+ [cytosol] + Raffinose [cytosol]. Raffinose transport in via proton symport, no gene assigned.
- 3 H+ [cytosol] + NAD+ [cytosol] + Ferredoxin (reduced form 4:2) [cytosol] => NADH [cytosol] + 2 H+ [extracellular space] + Ferredoxin (oxidized form 4:2) [cytosol]. Ferredoxin:NAD oxidoreductase ( 2 protons traslocation), encoded by CBK63818_1 and CBK63819_1 and CBK63820_1 and CBK63821_1 and CBK63822_1 and CBK63823_1.
- H+ [extracellular space] + Thymidine [extracellular space] => H+ [cytosol] + Thymidine [cytosol]. Thymidine transport in via proton symport, encoded by CBK64811_1.
- H+ [extracellular space] + Thymine [extracellular space] <=> H+ [cytosol] + Thymine [cytosol]. Thymine transport inout via proton symport, no gene assigned.
- H+ [periplasm] + Tetradecanoate (n-C14:0) [periplasm] => H+ [cytosol] + Tetradecanoate (n-C14:0) [cytosol]. Tetradecanoate transport via proton symport, no gene assigned.
- Trithionate [extracellular space] => Trithionate [periplasm]. Trithionate transport, no gene assigned.
- ATP [cytosol] + H2O [cytosol] + Xylotriose [extracellular space] => ADP [cytosol] + H+ [cytosol] + Phosphate [cytosol] + Xylotriose [cytosol]. Xylotriose ABC transport, no gene assigned.
- ATP [cytosol] + H2O [cytosol] + Xylan (4 backbone units, 1 glcur side chain) [extracellular space] => ADP [cytosol] + H+ [cytosol] + Phosphate [cytosol] + Xylan (4 backbone units, 1 glcur side chain) [cytosol]. Oligo-xylan ABC transport, no gene assigned.
- ATP [cytosol] + H2O [cytosol] + Xylobiose [extracellular space] => ADP [cytosol] + H+ [cytosol] + Phosphate [cytosol] + Xylobiose [cytosol]. Xylobiose ABC transport, no gene assigned.
- H+ [extracellular space] + D-Xylose [extracellular space] => H+ [cytosol] + D-Xylose [cytosol]. D-xylose transport in via proton symport, encoded by CBK63535_1 or CBK63897_1.
- Zinc [cytosol] + H+ [extracellular space] + Potassium [extracellular space] => H+ [cytosol] + Potassium [cytosol] + Zinc [extracellular space]. Zinc transport out via antiport, encoded by CBK63925_1.

Genes: CBK64811_1, CBK63897_1, CBK64463_1, CBK63563_1, CBK63562_1, CBK63131_1, CBK64988_1, CBK64936_1, CBK64119_1, CBK62966_1, CBK64322_1, CBK64855_1, CBK63248_1, CBK63249_1, CBK63250_1, CBK64851_1, CBK63818_1, CBK63819_1, CBK63820_1, CBK63821_1, CBK63822_1, CBK63823_1, CBK63535_1, CBK63925_1